Metabolic pathways - Blautia sp. SC05B48 (part 2 of 5)
KEGG pathway blab01100
Organism: Blautia sp. SC05B48 (Prokaryotes > Bacteria > Clostridia > Blautia)
The steps and any description are KEGG's general ones. This genome's genes are matched to them by orthology.

Serine biosynthesis, glycerate-3P => serine (module M00020, complete in this genome)
(3) O-Phospho-L-serine <=> L-Serine. O-Phospho-L-serine + H2O <=> L-Serine + Orthophosphate (R00582, EC 3.1.3.3). Catalysed by phosphoserine / homoserine phosphotransferase: thrH.

Proline biosynthesis, glutamate => proline (module M00015, complete in this genome)
(1) L-Glutamate <=> L-Glutamyl 5-phosphate. ATP + L-Glutamate <=> ADP + L-Glutamyl 5-phosphate (R00239, EC 2.7.2.11). Catalysed by glutamate 5-kinase: proB (EYS05_14910).
(2) L-Glutamyl 5-phosphate <=> L-Glutamate 5-semialdehyde. L-Glutamate 5-semialdehyde + Orthophosphate + NADP+ <=> L-Glutamyl 5-phosphate + NADPH + H+ (R03313, EC 1.2.1.41). Catalysed by glutamate-5-semialdehyde dehydrogenase: EYS05_14925.
(3) L-Glutamate 5-semialdehyde <=> (S)-1-Pyrroline-5-carboxylate. L-Glutamate 5-semialdehyde <=> (S)-1-Pyrroline-5-carboxylate + H2O (R03314). Non-enzymatic.
(4) (S)-1-Pyrroline-5-carboxylate <=> L-Proline. L-Proline + NADP+ <=> (S)-1-Pyrroline-5-carboxylate + NADPH + H+ (R01251, EC 1.5.1.2). Catalysed by pyrroline-5-carboxylate reductase: proC (EYS05_02655).

Phosphatidylethanolamine (PE) biosynthesis, PA => PS => PE (module M00093, complete in this genome)
(1) Phosphatidate <=> CDP-diacylglycerol. CTP + Phosphatidate <=> Diphosphate + CDP-diacylglycerol (R01799, EC 2.7.7.41). Catalysed by phosphatidate cytidylyltransferase: EYS05_17090.
(2) CDP-diacylglycerol <=> Phosphatidylserine. CDP-diacylglycerol + L-Serine <=> CMP + Phosphatidylserine (R01800, EC 2.7.8.8). Catalysed by CDP-diacylglycerol---serine O-phosphatidyltransferase: EYS05_10890.
(3) Phosphatidylserine <=> Phosphatidylethanolamine. Phosphatidylserine <=> Phosphatidylethanolamine + CO2 (R02055, EC 4.1.1.65). Catalysed by phosphatidylserine decarboxylase: EYS05_10895.

Arginine biosynthesis, ornithine => arginine (module M00844, complete in this genome)
(1) Carbamoyl phosphate + L-Ornithine <=> L-Citrulline. Carbamoyl phosphate + L-Ornithine <=> Orthophosphate + L-Citrulline (R01398, EC 2.1.3.3). Catalysed by ornithine carbamoyltransferase: argF (EYS05_06250).
(2) L-Citrulline + L-Aspartate <=> N-(L-Arginino)succinate. ATP + L-Citrulline + L-Aspartate <=> AMP + Diphosphate + N-(L-Arginino)succinate (R01954, EC 6.3.4.5). Catalysed by argininosuccinate synthase: EYS05_09965.
(3) N-(L-Arginino)succinate <=> L-Arginine + Fumarate. N-(L-Arginino)succinate <=> Fumarate + L-Arginine (R01086, EC 4.3.2.1). Catalysed by argininosuccinate lyase: argH (EYS05_00845).

Glycogen biosynthesis, glucose-1P => glycogen/starch (module M00854, complete in this genome)
(1) D-Glucose 1-phosphate <=> UDP-glucose. Reaction R00289. No gene is listed for this step.
(2) UDP-glucose <=> Amylose. Reaction R00292. No gene is listed for this step.
(3) From the substrate of step 1: D-Glucose 1-phosphate <=> ADP-glucose. ATP + D-Glucose 1-phosphate <=> Diphosphate + ADP-glucose (R00948, EC 2.7.7.27). Catalysed by glucose-1-phosphate adenylyltransferase: EYS05_00880, glgD (EYS05_00885), glgD (EYS05_03770), EYS05_03775.
(4) ADP-glucose <=> Amylose. ADP-glucose + Amylose <=> ADP + Amylose (R02421, EC 2.4.1.21). Catalysed by starch synthase: glgA (EYS05_12715).
(5) Amylose <=> Starch (R02110, EC 2.4.1.18). Catalysed by 1,4-alpha-glucan branching enzyme: glgB (EYS05_01110), glgB (EYS05_04770).

Cysteine biosynthesis, serine => cysteine (module M00021, complete in this genome)
(1) L-Serine <=> O-Acetyl-L-serine. L-Serine + Acetyl-CoA <=> O-Acetyl-L-serine + CoA (R00586, EC 2.3.1.30). Catalysed by serine O-acetyltransferase: EYS05_11985.
(2) O-Acetyl-L-serine + Hydrogen sulfide <=> L-Cysteine. O-Acetyl-L-serine + Hydrogen sulfide <=> L-Cysteine + Acetate (R00897, EC 2.5.1.47). Catalysed by cysteine synthase: cysK (EYS05_08315).

Phosphate acetyltransferase-acetate kinase pathway, acetyl-CoA => acetate (module M00579, complete in this genome)
(1) Acetyl-CoA <=> Acetyl phosphate. Acetyl-CoA + Orthophosphate <=> CoA + Acetyl phosphate (R00230, EC 2.3.1.8). Catalysed by phosphate acetyltransferase: pta (EYS05_16500); putative phosphotransacetylase: EYS05_10235.
(2) Acetyl phosphate <=> Acetate. ATP + Acetate <=> ADP + Acetyl phosphate (R00315, EC 2.7.2.1). Catalysed by acetate kinase: EYS05_16495.

GDP-L-Fuc biosynthesis, L-Fuc => GDP-L-Fuc (module M01001, complete in this genome)
(1) L-Fucose <=> L-Fucose 1-phosphate. ATP + L-Fucose <=> ADP + L-Fucose 1-phosphate (R03161, EC 2.7.1.52). Catalysed by fucokinase / fucose-1-phosphate guanylyltransferase: EYS05_17015.
(2) L-Fucose 1-phosphate <=> GDP-L-fucose. GTP + L-Fucose 1-phosphate <=> Diphosphate + GDP-L-fucose (R01951, EC 2.7.7.30). Catalysed by fucokinase / fucose-1-phosphate guanylyltransferase: EYS05_17015.

Cobalamin biosynthesis, anaerobic, uroporphyrinogen III => sirohydrochlorin => cobyrinate a,c-diamide (module M00924, partly present)
(1) Uroporphyrinogen III <=> Precorrin 2. 2 S-Adenosyl-L-methionine + Uroporphyrinogen III <=> 2 S-Adenosyl-L-homocysteine + Precorrin 2 (R03194, EC 2.1.1.107). Catalysed by uroporphyrinogen III methyltransferase / synthase: cobA (EYS05_16615).
(2) Precorrin 2 <=> Sirohydrochlorin. Precorrin 2 + NAD+ <=> Sirohydrochlorin + NADH + H+ (R03947, EC 1.3.1.76). Catalysed by precorrin-2 dehydrogenase: EYS05_16625.
(3) Sirohydrochlorin <=> Cobalt-sirohydrochlorin. Sirohydrochlorin + Cobalt ion <=> Cobalt-sirohydrochlorin + 2 H+ (R05807, EC 4.99.1.3). Catalysed by sirohydrochlorin cobaltochelatase: EYS05_10115, EYS05_16635.
(4) Cobalt-sirohydrochlorin <=> Cobalt-factor III. Cobalt-sirohydrochlorin + S-Adenosyl-L-methionine <=> Cobalt-factor III + S-Adenosyl-L-homocysteine (R05808, EC 2.1.1.151). Catalysed by precorrin-2/cobalt-factor-2 C20-methyltransferase: cobI (EYS05_14710).
(5) Cobalt-factor III <=> Cobalt-precorrin 4. S-Adenosyl-L-methionine + Cobalt-factor III + Reduced acceptor <=> S-Adenosyl-L-homocysteine + Cobalt-precorrin 4 + Acceptor (R11580, EC 2.1.1.272). Catalysed by precorrin-3B C17-methyltransferase / cobalt-factor III methyltransferase: cobJ (EYS05_14725).
(6) Cobalt-precorrin 4 <=> Cobalt-precorrin 5A. Cobalt-precorrin 4 + S-Adenosyl-L-methionine <=> Cobalt-precorrin 5A + S-Adenosyl-L-homocysteine (R05810, EC 2.1.1.271). Catalysed by precorrin-4/cobalt-precorrin-4 C11-methyltransferase: cobM (EYS05_14715).
(7) Cobalt-precorrin 5A <=> Cobalt-precorrin 5B. Cobalt-precorrin 5A + H2O <=> Cobalt-precorrin 5B + Acetaldehyde (R07772, EC 3.7.1.12). Catalysed by cobalt-precorrin 5A hydrolase: EYS05_14720.
(8) Cobalt-precorrin 5B <=> Cobalt-precorrin 6. Cobalt-precorrin 5B + S-Adenosyl-L-methionine <=> Cobalt-precorrin 6 + S-Adenosyl-L-homocysteine (R07773, EC 2.1.1.195). Catalysed by cobalt-precorrin-5B (C1)-methyltransferase: cbiD (EYS05_14705).
(9) Cobalt-precorrin 6 <=> Cobalt-dihydro-precorrin 6. Reaction R05812. No gene is listed for this step.
(10) Cobalt-dihydro-precorrin 6 <=> Cobalt-precorrin 7. Cobalt-dihydro-precorrin 6 + S-Adenosyl-L-methionine <=> Cobalt-precorrin 7 + S-Adenosyl-L-homocysteine + CO2 (R07774, EC 2.1.1.196). Catalysed by precorrin-6B C5,15-methyltransferase / cobalt-precorrin-6B C5,C15-methyltransferase: cobK (EYS05_14730).
(11) Cobalt-precorrin 7 <=> Cobalt-precorrin 8. Cobalt-precorrin 7 + S-Adenosyl-L-methionine <=> Cobalt-precorrin 8 + S-Adenosyl-L-homocysteine (R07775, EC 2.1.1.289). Catalysed by precorrin-6B C5,15-methyltransferase / cobalt-precorrin-6B C5,C15-methyltransferase: cobK.
(12) Cobalt-precorrin 8 <=> Cobyrinate (R05814, EC 5.4.99.60). Catalysed by precorrin-8X/cobalt-precorrin-8 methylmutase: EYS05_14755.
(13) Cobyrinate <=> Cob(II)yrinate a,c diamide. Cobyrinate + 2 L-Glutamine + 2 ATP + 2 H2O <=> Cob(II)yrinate a,c diamide + 2 L-Glutamate + 2 ADP + 2 Orthophosphate (R05815, EC 6.3.5.11). Catalysed by cobyrinic acid a,c-diamide synthase: EYS05_14735.

Tetrahydrofolate biosynthesis, GTP => THF (module M00126, partly present)
(1) GTP <=> Formamidopyrimidine nucleoside triphosphate. Reaction R00428 (folE), as in step 1 of module M00988.
(2) Formamidopyrimidine nucleoside triphosphate <=> 2,5-Diaminopyrimidine nucleoside triphosphate. Reaction R05046 (folE), as in step 2 of module M00988.
(3) 2,5-Diaminopyrimidine nucleoside triphosphate <=> 2,5-Diamino-6-(5'-triphosphoryl-3',4'-trihydroxy-2'-oxopentyl)-amino-4-oxopyrimidine. Reaction R05048 (folE), as in step 3 of module M00988.
(4) 2,5-Diamino-6-(5'-triphosphoryl-3',4'-trihydroxy-2'-oxopentyl)-amino-4-oxopyrimidine <=> 7,8-Dihydroneopterin 3'-triphosphate. Reaction R04639 (folE), as in step 4 of module M00988.
(5) 7,8-Dihydroneopterin 3'-triphosphate <=> Dihydroneopterin phosphate. Reaction R04638. No gene is listed for this step.
(6) Dihydroneopterin phosphate <=> 7,8-Dihydroneopterin. Reaction R04621. No gene is listed for this step.
(7) 7,8-Dihydroneopterin <=> 6-(Hydroxymethyl)-7,8-dihydropterin. 7,8-Dihydroneopterin <=> Glycolaldehyde + 6-(Hydroxymethyl)-7,8-dihydropterin (R03504, EC 4.1.2.25). Catalysed by dihydroneopterin aldolase / 2-amino-4-hydroxy-6-hydroxymethyldihydropteridine diphosphokinase: folK (EYS05_15345).
(8) 6-(Hydroxymethyl)-7,8-dihydropterin <=> 6-Hydroxymethyl-7,8-dihydropterin diphosphate. ATP + 6-(Hydroxymethyl)-7,8-dihydropterin <=> AMP + 6-Hydroxymethyl-7,8-dihydropterin diphosphate (R03503, EC 2.7.6.3). Catalysed by dihydroneopterin aldolase / 2-amino-4-hydroxy-6-hydroxymethyldihydropteridine diphosphokinase: folK.
(9) From the product of step 7: 6-(Hydroxymethyl)-7,8-dihydropterin <=> Dihydropteroate. 6-(Hydroxymethyl)-7,8-dihydropterin + 4-Aminobenzoate <=> Dihydropteroate + H2O (R03066, EC 2.5.1.15). Catalysed by dihydropteroate synthase: folP (EYS05_15350).
(10) From the product of step 8: 6-Hydroxymethyl-7,8-dihydropterin diphosphate <=> Dihydropteroate. 6-Hydroxymethyl-7,8-dihydropterin diphosphate + 4-Aminobenzoate <=> Diphosphate + Dihydropteroate (R03067, EC 2.5.1.15). Catalysed by dihydropteroate synthase: folP.
(11) Dihydropteroate <=> Dihydrofolate. ATP + Dihydropteroate + L-Glutamate <=> ADP + Orthophosphate + Dihydrofolate (R02237, EC 6.3.2.12, 6.3.2.17). Catalysed by dihydrofolate synthase / folylpolyglutamate synthase: EYS05_00595, EYS05_10455.
(12) Dihydrofolate <=> Tetrahydrofolate. Tetrahydrofolate + NAD+ <=> Dihydrofolate + NADH + H+ (R00936, EC 1.5.1.3). Catalysed by dihydrofolate reductase: EYS05_12045. Alternatively: Tetrahydrofolate + NADP+ <=> Dihydrofolate + NADPH + H+ (R00939, EC 1.5.1.3). Catalysed by dihydrofolate reductase: EYS05_12045.

De novo purine biosynthesis, PRPP + glutamine => IMP (module M00048, partly present)
(1) 5-Phospho-alpha-D-ribose 1-diphosphate + L-Glutamine <=> 5-Phosphoribosylamine. 5-Phosphoribosylamine + Diphosphate + L-Glutamate <=> L-Glutamine + 5-Phospho-alpha-D-ribose 1-diphosphate + H2O (R01072, EC 2.4.2.14). Catalysed by amidophosphoribosyltransferase: EYS05_00745, EYS05_15445.
(2) 5-Phosphoribosylamine <=> 5'-Phosphoribosylglycinamide. ATP + 5-Phosphoribosylamine + Glycine <=> ADP + Orthophosphate + 5'-Phosphoribosylglycinamide (R04144, EC 6.3.4.13). Catalysed by phosphoribosylamine---glycine ligase: purD (EYS05_17320).
(3) 5'-Phosphoribosylglycinamide <=> 5'-Phosphoribosyl-N-formylglycinamide. 10-Formyltetrahydrofolate + 5'-Phosphoribosylglycinamide <=> Tetrahydrofolate + 5'-Phosphoribosyl-N-formylglycinamide (R04325, EC 2.1.2.2). Catalysed by phosphoribosylglycinamide formyltransferase 1: EYS05_00005.
(4) 5'-Phosphoribosyl-N-formylglycinamide <=> 2-(Formamido)-N1-(5'-phosphoribosyl)acetamidine. ATP + 5'-Phosphoribosyl-N-formylglycinamide + L-Glutamine + H2O <=> ADP + Orthophosphate + 2-(Formamido)-N1-(5'-phosphoribosyl)acetamidine + L-Glutamate (R04463, EC 6.3.5.3). Catalysed by phosphoribosylformylglycinamidine synthase: EYS05_10795.
(5) 2-(Formamido)-N1-(5'-phosphoribosyl)acetamidine <=> Aminoimidazole ribotide. ATP + 2-(Formamido)-N1-(5'-phosphoribosyl)acetamidine <=> ADP + Orthophosphate + Aminoimidazole ribotide (R04208, EC 6.3.3.1). Catalysed by phosphoribosylformylglycinamidine cyclo-ligase: EYS05_00010.
(6) Aminoimidazole ribotide <=> 5-Carboxyamino-1-(5-phospho-D-ribosyl)imidazole. Reaction R07404. No gene is listed for this step.
(7) 5-Carboxyamino-1-(5-phospho-D-ribosyl)imidazole <=> 1-(5-Phospho-D-ribosyl)-5-amino-4-imidazolecarboxylate (R07405, EC 5.4.99.18). Catalysed by 5-(carboxyamino)imidazole ribonucleotide mutase: purE (EYS05_00015).
(8) 1-(5-Phospho-D-ribosyl)-5-amino-4-imidazolecarboxylate <=> 1-(5'-Phosphoribosyl)-5-amino-4-(N-succinocarboxamide)-imidazole. ATP + 1-(5-Phospho-D-ribosyl)-5-amino-4-imidazolecarboxylate + L-Aspartate <=> ADP + Orthophosphate + 1-(5'-Phosphoribosyl)-5-amino-4-(N-succinocarboxamide)-imidazole (R04591, EC 6.3.2.6). Catalysed by phosphoribosylaminoimidazole-succinocarboxamide synthase: EYS05_01340.
(9) 1-(5'-Phosphoribosyl)-5-amino-4-(N-succinocarboxamide)-imidazole <=> 1-(5'-Phosphoribosyl)-5-amino-4-imidazolecarboxamide. 1-(5'-Phosphoribosyl)-5-amino-4-(N-succinocarboxamide)-imidazole <=> Fumarate + 1-(5'-Phosphoribosyl)-5-amino-4-imidazolecarboxamide (R04559, EC 4.3.2.2). Catalysed by adenylosuccinate lyase: EYS05_11495.
(10) 1-(5'-Phosphoribosyl)-5-amino-4-imidazolecarboxamide <=> 1-(5'-Phosphoribosyl)-5-formamido-4-imidazolecarboxamide. 10-Formyltetrahydrofolate + 1-(5'-Phosphoribosyl)-5-amino-4-imidazolecarboxamide <=> Tetrahydrofolate + 1-(5'-Phosphoribosyl)-5-formamido-4-imidazolecarboxamide (R04560, EC 2.1.2.3). Catalysed by phosphoribosylaminoimidazolecarboxamide formyltransferase / IMP cyclohydrolase: EYS05_12140.
(11) 1-(5'-Phosphoribosyl)-5-formamido-4-imidazolecarboxamide <=> IMP. IMP + H2O <=> 1-(5'-Phosphoribosyl)-5-formamido-4-imidazolecarboxamide (R01127, EC 3.5.4.10). Catalysed by phosphoribosylaminoimidazolecarboxamide formyltransferase / IMP cyclohydrolase: EYS05_12140; IMP cyclohydrolase: EYS05_12135.

Lysine biosynthesis, succinyl-DAP pathway, aspartate => lysine (module M00016, partly present)
(1) L-Aspartate <=> 4-Phospho-L-aspartate. Reaction R00480 (EYS05_00215, EYS05_08585), as in step 1 of module M00527.
(2) 4-Phospho-L-aspartate <=> L-Aspartate 4-semialdehyde. Reaction R02291 (asd), as in step 2 of module M00527.
(3) L-Aspartate 4-semialdehyde <=> (2S,4S)-4-Hydroxy-2,3,4,5-tetrahydrodipicolinate. Reaction R10147 (EYS05_08525), as in step 3 of module M00527.
(4) (2S,4S)-4-Hydroxy-2,3,4,5-tetrahydrodipicolinate <=> 2,3,4,5-Tetrahydrodipicolinate. Reaction R04198 (EYS05_08530), as in step 4 of module M00527. Alternatively: Reaction R04199 (EYS05_08530), as in step 4 of module M00527.
(5) 2,3,4,5-Tetrahydrodipicolinate <=> N-Succinyl-2-L-amino-6-oxoheptanedioate. Reaction R04365. No gene is listed for this step.
(6) N-Succinyl-2-L-amino-6-oxoheptanedioate <=> N-Succinyl-LL-2,6-diaminoheptanedioate. N-Succinyl-LL-2,6-diaminoheptanedioate + 2-Oxoglutarate <=> N-Succinyl-2-L-amino-6-oxoheptanedioate + L-Glutamate (R04475, EC 2.6.1.17). Catalysed by acetylornithine/N-succinyldiaminopimelate aminotransferase: EYS05_02020, EYS05_09985.
(7) N-Succinyl-LL-2,6-diaminoheptanedioate <=> LL-2,6-Diaminoheptanedioate. N-Succinyl-LL-2,6-diaminoheptanedioate + H2O <=> Succinate + LL-2,6-Diaminoheptanedioate (R02734, EC 3.5.1.18). Catalysed by succinyl-diaminopimelate desuccinylase: EYS05_02735.
(8) LL-2,6-Diaminoheptanedioate <=> meso-2,6-Diaminoheptanedioate. Reaction R02735 (EYS05_09270), as in step 6 of module M00527.
(9) meso-2,6-Diaminoheptanedioate <=> L-Lysine. Reaction R00451 (EYS05_16575), as in step 7 of module M00527.

Cobalamin biosynthesis, cobyrinate a,c-diamide => cobalamin (module M00122, partly present)
(1) Cob(II)yrinate a,c diamide <=> Adenosyl cobyrinate a,c diamide. Reaction R12184. No gene is listed for this step.
(2) Adenosyl cobyrinate a,c diamide <=> Adenosyl cobyrinate hexaamide. Adenosyl cobyrinate a,c diamide + 4 L-Glutamine + 4 ATP + 4 H2O <=> Adenosyl cobyrinate hexaamide + 4 L-Glutamate + 4 Orthophosphate + 4 ADP (R05225, EC 6.3.5.10). Catalysed by adenosylcobyric acid synthase: EYS05_14750.
(3) Adenosyl cobyrinate hexaamide <=> Adenosyl cobinamide. ATP + Adenosyl cobyrinate hexaamide + (R)-1-Aminopropan-2-ol <=> ADP + Orthophosphate + Adenosyl cobinamide (R07302, EC 6.3.1.10). Catalysed by adenosylcobinamide-phosphate synthase: cobD (EYS05_14740).
(4) Adenosyl cobinamide <=> Adenosyl cobinamide phosphate. Adenosyl cobinamide + ATP <=> Adenosyl cobinamide phosphate + ADP (R05221, EC 2.7.1.156). Catalysed by adenosylcobinamide kinase / adenosylcobinamide-phosphate guanylyltransferase: EYS05_14430, EYS05_14440. Alternatively: Adenosyl cobinamide + GTP <=> Adenosyl cobinamide phosphate + GDP (R06558, EC 2.7.1.156). Catalysed by adenosylcobinamide kinase / adenosylcobinamide-phosphate guanylyltransferase: EYS05_14430, EYS05_14440.
Alternative to steps 3-4: Adenosyl cobyrinate hexaamide <=> Adenosyl cobinamide phosphate. Adenosyl cobyrinate hexaamide + D-1-Aminopropan-2-ol O-phosphate + ATP <=> Adenosyl cobinamide phosphate + ADP + Orthophosphate (R06529, EC 6.3.1.10). Catalysed by adenosylcobinamide-phosphate synthase: cobD.
(5) Adenosyl cobinamide phosphate <=> Adenosine-GDP-cobinamide. Adenosyl cobinamide phosphate + GTP <=> Adenosine-GDP-cobinamide + Diphosphate (R05222, EC 2.7.7.62). Catalysed by adenosylcobinamide kinase / adenosylcobinamide-phosphate guanylyltransferase: EYS05_14430, EYS05_14440.
(6) New starting compound: Dimethylbenzimidazole <=> N1-(5-Phospho-alpha-D-ribosyl)-5,6-dimethylbenzimidazole. Nicotinate D-ribonucleotide + Dimethylbenzimidazole <=> Nicotinate + N1-(5-Phospho-alpha-D-ribosyl)-5,6-dimethylbenzimidazole + H+ (R04148, EC 2.4.2.21). Catalysed by nicotinate-nucleotide--dimethylbenzimidazole phosphoribosyltransferase: cobT (EYS05_14425).
(7) N1-(5-Phospho-alpha-D-ribosyl)-5,6-dimethylbenzimidazole <=> alpha-Ribazole. N1-(5-Phospho-alpha-D-ribosyl)-5,6-dimethylbenzimidazole + H2O <=> alpha-Ribazole + Orthophosphate (R04594, EC 3.1.3.73). Catalysed by alpha-ribazole phosphatase: EYS05_14445.
(8) Adenosine-GDP-cobinamide + alpha-Ribazole <=> Cobamide coenzyme. Cobamide coenzyme + GMP <=> Adenosine-GDP-cobinamide + alpha-Ribazole (R05223, EC 2.7.8.26). Catalysed by adenosylcobinamide-GDP ribazoletransferase: cobS (EYS05_14435).

Riboflavin biosynthesis, plants and bacteria, GTP => riboflavin/FMN/FAD (module M00125, partly present)
(1) GTP <=> 2,5-Diamino-6-(5-phospho-D-ribosylamino)pyrimidin-4(3H)-one. GTP + 4 H2O <=> Formate + 2,5-Diamino-6-(5-phospho-D-ribosylamino)pyrimidin-4(3H)-one + 2 Orthophosphate (R00425, EC 3.5.4.25). Catalysed by 3,4-dihydroxy 2-butanone 4-phosphate synthase / GTP cyclohydrolase II: EYS05_13905.
(2) 2,5-Diamino-6-(5-phospho-D-ribosylamino)pyrimidin-4(3H)-one <=> 5-Amino-6-(5'-phosphoribosylamino)uracil. 2,5-Diamino-6-(5-phospho-D-ribosylamino)pyrimidin-4(3H)-one + H2O <=> 5-Amino-6-(5'-phosphoribosylamino)uracil + Ammonia (R03459, EC 3.5.4.26). Catalysed by diaminohydroxyphosphoribosylaminopyrimidine deaminase / 5-amino-6-(5-phosphoribosylamino)uracil reductase: ribD (EYS05_13895).
(3) 5-Amino-6-(5'-phosphoribosylamino)uracil <=> 5-Amino-6-(5'-phospho-D-ribitylamino)uracil. 5-Amino-6-(5'-phospho-D-ribitylamino)uracil + NADP+ <=> 5-Amino-6-(5'-phosphoribosylamino)uracil + NADPH + H+ (R03458, EC 1.1.1.193). Catalysed by diaminohydroxyphosphoribosylaminopyrimidine deaminase / 5-amino-6-(5-phosphoribosylamino)uracil reductase: ribD.
(4) 5-Amino-6-(5'-phospho-D-ribitylamino)uracil <=> 5-Amino-6-(1-D-ribitylamino)uracil. Reaction R07280. No gene is listed for this step.
(5) New starting compound: D-Ribulose 5-phosphate <=> L-3,4-Dihydroxybutan-2-one 4-phosphate. D-Ribulose 5-phosphate <=> L-3,4-Dihydroxybutan-2-one 4-phosphate + Formate (R07281, EC 4.1.99.12). Catalysed by 3,4-dihydroxy 2-butanone 4-phosphate synthase / GTP cyclohydrolase II: EYS05_13905.
(6) 5-Amino-6-(1-D-ribitylamino)uracil + L-3,4-Dihydroxybutan-2-one 4-phosphate <=> 6,7-Dimethyl-8-(D-ribityl)lumazine. 5-Amino-6-(1-D-ribitylamino)uracil + L-3,4-Dihydroxybutan-2-one 4-phosphate <=> 6,7-Dimethyl-8-(D-ribityl)lumazine + 2 H2O + Orthophosphate (R04457, EC 2.5.1.78). Catalysed by 6,7-dimethyl-8-ribityllumazine synthase: EYS05_13910.
(7) 6,7-Dimethyl-8-(D-ribityl)lumazine <=> Riboflavin. 2 6,7-Dimethyl-8-(D-ribityl)lumazine <=> Riboflavin + 5-Amino-6-(1-D-ribitylamino)uracil (R00066, EC 2.5.1.9). Catalysed by riboflavin synthase: ribE (EYS05_13900).
(8) Riboflavin <=> FMN. ATP + Riboflavin <=> ADP + FMN (R00549, EC 2.7.1.26). Catalysed by riboflavin kinase / FMN adenylyltransferase: EYS05_00395.
(9) FMN <=> FAD. ATP + FMN <=> Diphosphate + FAD (R00161, EC 2.7.7.2). Catalysed by riboflavin kinase / FMN adenylyltransferase: EYS05_00395.

Pentose phosphate pathway (Pentose phosphate cycle) (module M00004, partly present)
(1) beta-D-Glucose 6-phosphate <=> D-Glucono-1,5-lactone 6-phosphate. Reaction R02736 or R10907. No gene is listed for this step.
(2) D-Glucono-1,5-lactone 6-phosphate <=> 6-Phospho-D-gluconate. D-Glucono-1,5-lactone 6-phosphate + H2O <=> 6-Phospho-D-gluconate (R02035, EC 3.1.1.31). Catalysed by 6-phosphogluconolactonase: EYS05_16600.
(3) 6-Phospho-D-gluconate <=> D-Ribulose 5-phosphate. Reaction R01528 or R10221. No gene is listed for this step.
(4) D-Ribulose 5-phosphate <=> D-Xylulose 5-phosphate. Reaction R01529 (rpe), as in step 4 of module M00007.
(5) From the product of step 3: D-Ribulose 5-phosphate <=> D-Ribose 5-phosphate. Reaction R01056 (rpiB), as in step 5 of module M00007.
(6) D-Ribose 5-phosphate + D-Xylulose 5-phosphate <=> Sedoheptulose 7-phosphate + D-Glyceraldehyde 3-phosphate. Reaction R01641 (EYS05_03645, EYS05_03650, EYS05_07485, EYS05_07490), as in step 3 of module M00007.
(7) Sedoheptulose 7-phosphate + D-Glyceraldehyde 3-phosphate <=> D-Erythrose 4-phosphate + D-Fructose 6-phosphate. Reaction R08575 (fsa), as in step 2 of module M00007.
(8) D-Erythrose 4-phosphate + D-Xylulose 5-phosphate <=> D-Fructose 6-phosphate + D-Glyceraldehyde 3-phosphate. Reaction R01067 (EYS05_03645, EYS05_03650, EYS05_07485, EYS05_07490), as in step 1 of module M00007.
(9) D-Fructose 6-phosphate <=> alpha-D-Glucose 6-phosphate. Reaction R13199 (EYS05_16210), as in step 2 of module M00001.
(10) alpha-D-Glucose 6-phosphate <=> beta-D-Glucose 6-phosphate (R02739, EC 5.3.1.9). Catalysed by glucose-6-phosphate isomerase: EYS05_16210.

Methionine biosynthesis, aspartate => homoserine => methionine (module M00017, partly present)
(1) L-Aspartate <=> 4-Phospho-L-aspartate. Reaction R00480 (EYS05_00215, EYS05_08585), as in step 1 of module M00527.
(2) 4-Phospho-L-aspartate <=> L-Aspartate 4-semialdehyde. Reaction R02291 (asd), as in step 2 of module M00527.
(3) L-Aspartate 4-semialdehyde <=> L-Homoserine. Reaction R01773 (EYS05_08580, EYS05_11035), as in step 3 of module M00018. Alternatively: Reaction R01775 (EYS05_08580, EYS05_11035), as in step 3 of module M00018.
(4) L-Homoserine <=> O-Succinyl-L-homoserine. Succinyl-CoA + L-Homoserine <=> CoA + O-Succinyl-L-homoserine (R01777, EC 2.3.1.46). Catalysed by homoserine O-succinyltransferase/O-acetyltransferase: metA (EYS05_14250).
(5) O-Succinyl-L-homoserine <=> L-Cystathionine. Reaction R03260. No gene is listed for this step.
(6) From the product of step 3: L-Homoserine <=> O-Phospho-L-homoserine. Reaction R01771 (thrH), as in step 4 of module M00018.
(7) O-Phospho-L-homoserine <=> L-Cystathionine. Reaction R13363. No gene is listed for this step.
(8) L-Cystathionine <=> L-Homocysteine. L-Cystathionine + H2O <=> L-Homocysteine + Ammonia + Pyruvate (R01286, EC 4.4.1.13). Catalysed by cysteine-S-conjugate beta-lyase: EYS05_02730.
(9) L-Homocysteine <=> L-Methionine. 5-Methyltetrahydrofolate + L-Homocysteine <=> Tetrahydrofolate + L-Methionine (R00946, EC 2.1.1.13). Catalysed by 5-methyltetrahydrofolate--homocysteine methyltransferase: EYS05_01035.

C5 isoprenoid biosynthesis, non-mevalonate pathway (module M00096, partly present)
(1) D-Glyceraldehyde 3-phosphate + Pyruvate <=> 1-Deoxy-D-xylulose 5-phosphate. Pyruvate + D-Glyceraldehyde 3-phosphate <=> 1-Deoxy-D-xylulose 5-phosphate + CO2 (R05636, EC 2.2.1.7). Catalysed by 1-deoxy-D-xylulose-5-phosphate synthase: EYS05_07030, dxs (EYS05_12680).
(2) 1-Deoxy-D-xylulose 5-phosphate <=> 2-C-Methyl-D-erythritol 4-phosphate. 2-C-Methyl-D-erythritol 4-phosphate + NADP+ <=> 1-Deoxy-D-xylulose 5-phosphate + NADPH + H+ (R05688, EC 1.1.1.267). Catalysed by 1-deoxy-D-xylulose-5-phosphate reductoisomerase: EYS05_17085.
(3) 2-C-Methyl-D-erythritol 4-phosphate <=> 4-(Cytidine 5'-diphospho)-2-C-methyl-D-erythritol. 2-C-Methyl-D-erythritol 4-phosphate + CTP <=> 4-(Cytidine 5'-diphospho)-2-C-methyl-D-erythritol + Diphosphate (R05633, EC 2.7.7.60). Catalysed by 2-C-methyl-D-erythritol 4-phosphate cytidylyltransferase: ispD (EYS05_10385).
(4) 4-(Cytidine 5'-diphospho)-2-C-methyl-D-erythritol <=> 2-Phospho-4-(cytidine 5'-diphospho)-2-C-methyl-D-erythritol. 4-(Cytidine 5'-diphospho)-2-C-methyl-D-erythritol + ATP <=> 2-Phospho-4-(cytidine 5'-diphospho)-2-C-methyl-D-erythritol + ADP (R05634, EC 2.7.1.148). Catalysed by 4-diphosphocytidyl-2-C-methyl-D-erythritol kinase: EYS05_04830.
(5) 2-Phospho-4-(cytidine 5'-diphospho)-2-C-methyl-D-erythritol <=> 2-C-Methyl-D-erythritol 2,4-cyclodiphosphate. 2-Phospho-4-(cytidine 5'-diphospho)-2-C-methyl-D-erythritol <=> 2-C-Methyl-D-erythritol 2,4-cyclodiphosphate + CMP (R05637, EC 4.6.1.12). Catalysed by 2-C-methyl-D-erythritol 2,4-cyclodiphosphate synthase: EYS05_00155.
(6) 2-C-Methyl-D-erythritol 2,4-cyclodiphosphate <=> 1-Hydroxy-2-methyl-2-butenyl 4-diphosphate. 2-C-Methyl-D-erythritol 2,4-cyclodiphosphate + 2 Reduced ferredoxin <=> 1-Hydroxy-2-methyl-2-butenyl 4-diphosphate + H2O + 2 Oxidized ferredoxin (R08689, EC 1.17.7.1). Catalysed by (E)-4-hydroxy-3-methylbut-2-enyl-diphosphate synthase: ispG (EYS05_12065). Alternatively: 1-Hydroxy-2-methyl-2-butenyl 4-diphosphate + H2O + Oxidized flavodoxin <=> 2-C-Methyl-D-erythritol 2,4-cyclodiphosphate + Reduced flavodoxin (R10859, EC 1.17.7.3). Catalysed by (E)-4-hydroxy-3-methylbut-2-enyl-diphosphate synthase: ispG.
(7) 1-Hydroxy-2-methyl-2-butenyl 4-diphosphate <=> Isopentenyl diphosphate. 1-Hydroxy-2-methyl-2-butenyl 4-diphosphate + 2 Reduced ferredoxin + 2 H+ <=> Isopentenyl diphosphate + 2 Oxidized ferredoxin + H2O (R05884, EC 1.17.7.4). Catalysed by 4-hydroxy-3-methylbut-2-en-1-yl diphosphate reductase: ispH (EYS05_15055).
(8) Isopentenyl diphosphate <=> Dimethylallyl diphosphate. Reaction R01123. No gene is listed for this step.

Cobalamin biosynthesis, aerobic, uroporphyrinogen III => precorrin 2 => cobyrinate a,c-diamide (module M00925, partly present)
(1) Uroporphyrinogen III <=> Precorrin 2. Reaction R03194 (cobA), as in step 1 of module M00924.
(2) Precorrin 2 <=> Precorrin 3A. S-Adenosyl-L-methionine + Precorrin 2 <=> S-Adenosyl-L-homocysteine + Precorrin 3A + H+ (R03948, EC 2.1.1.130). Catalysed by precorrin-2/cobalt-factor-2 C20-methyltransferase: cobI.
(3) Precorrin 3A <=> Precorrin 3B. Reaction R05217. No gene is listed for this step.
(4) Precorrin 3B <=> Precorrin 4. S-Adenosyl-L-methionine + Precorrin 3B <=> S-Adenosyl-L-homocysteine + Precorrin 4 (R05180, EC 2.1.1.131). Catalysed by precorrin-3B C17-methyltransferase / cobalt-factor III methyltransferase: cobJ.
(5) Precorrin 4 <=> Precorrin 5. S-Adenosyl-L-methionine + Precorrin 4 <=> S-Adenosyl-L-homocysteine + Precorrin 5 (R05181, EC 2.1.1.133). Catalysed by precorrin-4/cobalt-precorrin-4 C11-methyltransferase: cobM.
(6) Precorrin 5 <=> Precorrin 6X. Reaction R05219. No gene is listed for this step.
(7) Precorrin 6X <=> Precorrin 6Y. Reaction R05150. No gene is listed for this step.
(8) Precorrin 6Y <=> Precorrin 8X. 2 S-Adenosyl-L-methionine + Precorrin 6Y <=> 2 S-Adenosyl-L-homocysteine + Precorrin 8X + CO2 (R05149, EC 2.1.1.132). Catalysed by precorrin-6B C5,15-methyltransferase / cobalt-precorrin-6B C5,C15-methyltransferase: cobK.
(9) Precorrin 8X <=> Hydrogenobyrinate (R05177, EC 5.4.99.61). Catalysed by precorrin-8X/cobalt-precorrin-8 methylmutase: EYS05_14755.
(10) Hydrogenobyrinate <=> Hydrogenobyrinate a,c diamide. Hydrogenobyrinate + 2 L-Glutamine + 2 ATP + 2 H2O <=> Hydrogenobyrinate a,c diamide + 2 Orthophosphate + 2 L-Glutamate + 2 ADP (R05224, EC 6.3.5.9). Catalysed by cobyrinic acid a,c-diamide synthase: EYS05_14735.
(11) Hydrogenobyrinate a,c diamide <=> Cob(II)yrinate a,c diamide. Hydrogenobyrinate a,c diamide + Cobalt ion + ATP + H2O <=> Cob(II)yrinate a,c diamide + Orthophosphate + ADP + H+ (R05227, EC 6.6.1.2). Catalysed by cobaltochelatase CobN: EYS05_00500.

Reductive acetyl-CoA pathway (Wood-Ljungdahl pathway) (module M00377, partly present)
(1) CO2 <=> CO. CO + H2O + 2 Oxidized ferredoxin <=> CO2 + 2 Reduced ferredoxin + 2 H+ (R07157, EC 1.2.7.4). Catalysed by anaerobic carbon-monoxide dehydrogenase catalytic subunit: cooS (EYS05_16735).
(2) From the substrate of step 1: CO2 <=> Formate. Reaction R00134 or R12754. No gene is listed for this step.
(3) Formate + Tetrahydrofolate <=> 10-Formyltetrahydrofolate. Tetrahydrofolate + Formate + ATP <=> ADP + Orthophosphate + 10-Formyltetrahydrofolate (R00943, EC 6.3.4.3). Catalysed by formate--tetrahydrofolate ligase: EYS05_01955, EYS05_16695.
(4) 10-Formyltetrahydrofolate <=> 5,10-Methenyltetrahydrofolate. 5,10-Methenyltetrahydrofolate + H2O <=> 10-Formyltetrahydrofolate + H+ (R01655, EC 3.5.4.9). Catalysed by methylenetetrahydrofolate dehydrogenase (NADP+) / methenyltetrahydrofolate cyclohydrolase: EYS05_16685; methenyltetrahydrofolate cyclohydrolase: EYS05_16690.
(5) 5,10-Methenyltetrahydrofolate <=> 5,10-Methylenetetrahydrofolate. 5,10-Methylenetetrahydrofolate + NADP+ <=> 5,10-Methenyltetrahydrofolate + NADPH (R01220, EC 1.5.1.5). Catalysed by methylenetetrahydrofolate dehydrogenase (NADP+) / methenyltetrahydrofolate cyclohydrolase: EYS05_16685.
(6) 5,10-Methylenetetrahydrofolate <=> 5-Methyltetrahydrofolate. 5-Methyltetrahydrofolate + NAD+ <=> 5,10-Methylenetetrahydrofolate + NADH + H+ (R07168, EC 1.5.1.54). Catalysed by methylenetetrahydrofolate reductase (NADH): EYS05_09075, EYS05_16745.
(7) CO + 5-Methyltetrahydrofolate => Tetrahydrofolate + Acetyl-CoA. 5-Methyltetrahydrofolate + Co(I) corrinoid protein + H+ <=> Methyl-Co(III) corrinoid protein + Tetrahydrofolate (R02289, EC 2.1.1.258). Catalysed by 5-methyltetrahydrofolate corrinoid/iron sulfur protein methyltransferase: EYS05_14255, EYS05_16710. Then: Acetyl-CoA + Co(I) corrinoid protein + H+ <=> CO + Methyl-Co(III) corrinoid protein + CoA (R08433, EC 2.3.1.169). Catalysed by acetyl-CoA synthase: cdhC (EYS05_16725). Alternatively: Tetrahydrofolate + Acetyl-CoA <=> 5-Methyltetrahydrofolate + CoA + CO (R10243, EC 2.1.1.258, 2.3.1.169). Catalysed by acetyl-CoA decarbonylase/synthase, CODH/ACS complex subunit delta: EYS05_16720; acetyl-CoA decarbonylase/synthase, CODH/ACS complex subunit gamma: EYS05_16715; acetyl-CoA synthase: cdhC; 5-methyltetrahydrofolate corrinoid/iron sulfur protein methyltransferase: EYS05_14255, EYS05_16710.

Siroheme biosynthesis, glutamyl-tRNA => siroheme (module M00846, partly present)
(1) L-Glutamyl-tRNA(Glu) <=> (S)-4-Amino-5-oxopentanoate. L-Glutamyl-tRNA(Glu) + NADPH + H+ <=> (S)-4-Amino-5-oxopentanoate + tRNA(Glu) + NADP+ (R04109, EC 1.2.1.70). Catalysed by glutamyl-tRNA reductase: hemA (EYS05_16630).
(2) (S)-4-Amino-5-oxopentanoate <=> 5-Aminolevulinate. 5-Aminolevulinate <=> (S)-4-Amino-5-oxopentanoate (R02272, EC 5.4.3.8). Catalysed by glutamate-1-semialdehyde 2,1-aminomutase: hemL (EYS05_16605).
(3) 5-Aminolevulinate <=> Porphobilinogen. 2 5-Aminolevulinate <=> Porphobilinogen + 2 H2O (R00036, EC 4.2.1.24). Catalysed by porphobilinogen synthase: hemB (EYS05_16610).
(4) Porphobilinogen <=> Hydroxymethylbilane. 4 Porphobilinogen + H2O <=> Hydroxymethylbilane + 4 Ammonia (R00084, EC 2.5.1.61). Catalysed by hydroxymethylbilane synthase: hemC (EYS05_16620).
(5) Hydroxymethylbilane <=> Uroporphyrinogen III. Hydroxymethylbilane <=> Uroporphyrinogen III + H2O (R03165, EC 4.2.1.75). Catalysed by uroporphyrinogen III methyltransferase / synthase: cobA.
(6) Uroporphyrinogen III <=> Precorrin 2. Reaction R03194 (cobA), as in step 1 of module M00924.
(7) Precorrin 2 <=> Sirohydrochlorin. Reaction R03947 (EYS05_16625), as in step 2 of module M00924.
(8) Sirohydrochlorin <=> Siroheme. Reaction R02864. No gene is listed for this step.

Shikimate pathway, phosphoenolpyruvate + erythrose-4P => chorismate (module M00022, partly present)
(1) Phosphoenolpyruvate + D-Erythrose 4-phosphate <=> 2-Dehydro-3-deoxy-D-arabino-heptonate 7-phosphate. Phosphoenolpyruvate + D-Erythrose 4-phosphate + H2O <=> 2-Dehydro-3-deoxy-D-arabino-heptonate 7-phosphate + Orthophosphate (R01826, EC 2.5.1.54). Catalysed by 3-deoxy-7-phosphoheptulonate synthase: EYS05_10965.
(2) 2-Dehydro-3-deoxy-D-arabino-heptonate 7-phosphate <=> 3-Dehydroquinate. 2-Dehydro-3-deoxy-D-arabino-heptonate 7-phosphate <=> 3-Dehydroquinate + Orthophosphate (R03083, EC 4.2.3.4). Catalysed by 3-dehydroquinate synthase: aroB (EYS05_16110).
(3) 3-Dehydroquinate <=> 3-Dehydroshikimate. 3-Dehydroquinate <=> 3-Dehydroshikimate + H2O (R03084, EC 4.2.1.10). Catalysed by 3-dehydroquinate dehydratase I: EYS05_11225.
(4) 3-Dehydroshikimate <=> Shikimate. Reaction R02413. No gene is listed for this step.
(5) Shikimate <=> Shikimate 3-phosphate. ATP + Shikimate <=> ADP + Shikimate 3-phosphate (R02412, EC 2.7.1.71). Catalysed by shikimate kinase: EYS05_06760, EYS05_11190, EYS05_12565.
(6) Shikimate 3-phosphate <=> 5-O-(1-Carboxyvinyl)-3-phosphoshikimate. Phosphoenolpyruvate + Shikimate 3-phosphate <=> Orthophosphate + 5-O-(1-Carboxyvinyl)-3-phosphoshikimate (R03460, EC 2.5.1.19). Catalysed by 3-phosphoshikimate 1-carboxyvinyltransferase: aroA (EYS05_16335).
(7) 5-O-(1-Carboxyvinyl)-3-phosphoshikimate <=> Chorismate. 5-O-(1-Carboxyvinyl)-3-phosphoshikimate <=> Chorismate + Orthophosphate (R01714, EC 4.2.3.5). Catalysed by chorismate synthase: aroC (EYS05_16595).

Thiamine biosynthesis, prokaryotes, AIR (+ DXP/tyrosine) => TMP/TPP (module M00127, partly present)
(1) Sulfur-carrier protein <=> Adenylyl-[sulfur-carrier protein]. Reaction R07459. No gene is listed for this step.
